sboModelWorkspacePreProteins (franciscozorrilla/Chalmers-iGEM2018): Phenylalanine metabolism
Organism: an organism or community that the file does not name
19 reactions and 14 genes.

- 3-aminopropanal + H2O + NAD -> beta-alanine + 2 H+ + NADH in the cytoplasm. aldehyde dehydrogenase (3-aminopropanal, NAD) (EC 1.2.1.3), encoded by KQC40567.1 or KQC40810.1 or KQC41864.1 or KQC41919.1 or KQC41920.1 or KQC44387.1. Reaction included by getModelFromHomology
- acetaldehyde + H2O + NAD -> acetate + H+ + NADH in the cytoplasm. acetaldehyde dehydrogenase (EC 1.2.1.3), encoded by KQC40567.1 or KQC40810.1 or KQC41864.1 or KQC41919.1 or KQC41920.1 or KQC44387.1. Reaction included by getModelFromHomology
- 2-oxoadipic acid + L-glutamate <-> 2-oxoglutarate + L-2-aminoadipate in the cytoplasm. 2-aminoadipate transaminase (EC 2.6.1.39, 2.6.1.57, 2.6.1.7), encoded by KQC43024.1 or KQC44052.1 or KQC44463.1. Reaction included by getModelFromHomology
- 2-oxoglutarate + L-aspartate <-> L-glutamate + oxaloacetate in the cytoplasm. aspartate transaminase (EC 2.6.1.1), encoded by KQC42154.1 or KQC42727.1. Reaction included by getModelFromHomology
- 3-(imidazol-4-yl)-2-oxopropyl dihydrogen phosphate + L-glutamate -> 2-oxoglutarate + L-histidinol phosphate in the cytoplasm. histidinol-phosphate transaminase (EC 2.6.1.9), encoded by KQC43312.1. Reaction included by getModelFromHomology
- 2-oxoglutarate + erythro-4-hydroxy-L-glutamic acid -> 4-hydroxy-2-oxoglutarate + L-glutamate in the cytoplasm. L-erythro-4-hydroxyglutamate:2-oxoglutarate aminotransferase (EC 2.6.1.1), encoded by KQC42154.1 or KQC42727.1. Reaction included by getModelFromHomology
- 2-oxoglutarate + L-phenylalanine <-> keto-phenylpyruvate + L-glutamate in the cytoplasm. phenylalanine transaminase (EC 2.6.1.39, 2.6.1.57), encoded by KQC44052.1. Reaction included by getModelFromHomology
- H+ + keto-phenylpyruvate -> CO2 + phenylacetaldehyde in the cytoplasm. phenylpyruvate decarboxylase (EC 4.1.1.43), encoded by KQC44620.1. Reaction included by getModelFromHomology
- H2O + NAD + phenylacetaldehyde -> 2 H+ + NADH + phenylacetic acid in the cytoplasm. aldehyde dehydrogenase (phenylacetaldehyde, NAD) (EC 1.2.1.3), encoded by KQC40567.1 or KQC40810.1 or KQC41919.1 or KQC41920.1 or KQC44387.1. Reaction included by getModelFromHomology
- L-phenylalanine + pyruvate <-> keto-phenylpyruvate + L-alanine in the cytoplasm. phenylalanine transaminase (EC 2.6.1.57, 2.6.1.7), encoded by KQC43439.1. Reaction included by getModelFromHomology
- keto-phenylpyruvate + L-tryptophan -> indole-3-pyruvate + L-phenylalanine in the cytoplasm. tryptophan transaminase (EC 2.6.1.57, 2.6.1.7), encoded by KQC43439.1. Reaction included by getModelFromHomology
- 3-(4-hydroxyphenyl)pyruvate + L-alanine <-> L-tyrosine + pyruvate in the cytoplasm. tyrosine transaminase (EC 2.6.1.57, 2.6.1.7), encoded by KQC43439.1. Reaction included by getModelFromHomology
- 3-(4-hydroxyphenyl)pyruvate + L-glutamate <-> 2-oxoglutarate + L-tyrosine in the cytoplasm. tyrosine transaminase (EC 2.6.1.39, 2.6.1.57), encoded by KQC44052.1. Reaction included by getModelFromHomology
- 2-oxoglutarate + L-tryptophan -> indole-3-pyruvate + L-glutamate in the cytoplasm. tryptophan transaminase (EC 2.6.1.39, 2.6.1.57), encoded by KQC44052.1. Reaction included by getModelFromHomology
- L-glutamate + oxaloacetate -> 2-oxoglutarate + L-aspartate in the mitochondrion. aspartate transaminase (EC 2.6.1.1), encoded by KQC42154.1 or KQC42727.1. Reaction included by getModelFromHomology
- 2-oxoglutarate + erythro-4-hydroxy-L-glutamic acid -> 4-hydroxy-2-oxoglutarate + L-glutamate in the mitochondrion. L-erythro-4-hydroxyglutamate:2-oxoglutarate aminotransferase (EC 2.6.1.1), encoded by KQC42154.1 or KQC42727.1. Reaction included by getModelFromHomology
- 2-oxoglutarate + L-aspartate <-> L-glutamate + oxaloacetate in the peroxisome. aspartate transaminase (EC 2.6.1.1), encoded by KQC42154.1 or KQC42727.1. Reaction included by getModelFromHomology
- 3-(4-hydroxyphenyl)pyruvate + L-glutamate -> 2-oxoglutarate + L-tyrosine in the peroxisome. tyrosine transaminase (EC 2.6.1.1), encoded by KQC42154.1 or KQC42727.1. Reaction included by getModelFromHomology
- 2-oxoglutarate + erythro-4-hydroxy-L-glutamic acid -> 4-hydroxy-2-oxoglutarate + L-glutamate in the peroxisome. L-erythro-4-hydroxyglutamate:2-oxoglutarate aminotransferase (EC 2.6.1.1), encoded by KQC42154.1 or KQC42727.1. Reaction included by getModelFromHomology

Genes: KQC43024.1, KQC44052.1, KQC44463.1, KQC40567.1, KQC40810.1, KQC41864.1, KQC41919.1, KQC41920.1, KQC44387.1, KQC42154.1, KQC42727.1, KQC43312.1, KQC44620.1, KQC43439.1